Streptomycin biosynthesis in an organism or community that the file does not name
Subsystem of Enterococcus_faeciumNCTC7171_GCF_900447735.1_genome.RAST.mdl (ModelSEED/MicrobiomeNotebooks), a genome-scale metabolic model of an organism or community that the file does not name. It holds 3 reactions and 1 gene.
The model file names no subsystems; reactions are grouped by the subsystem or pathway that their identifiers have in BiGG, VMH, KEGG or MetaCyc, so a group may be only a fragment of its pathway.

1. dTDPglucose 4,6-hydro-lyase, EC 4.2.1.46
   dTDPglucose → H2O + dTDP-4-oxo-6-deoxy-D-glucose  (cytosol_0)
   Genes: gene-DYB56_RS09210

2. dTDP-4-dehydro-6-deoxy-D-glucose 3,5-epimerase, EC 5.1.3.13
   dTDP-4-oxo-6-deoxy-D-glucose → dTDP-4-oxo-L-rhamnose  (cytosol_0)

3. dTDP-6-deoxy-L-mannose:NADP+ 4-oxidoreductase, EC 1.1.1.133
   NADPH + H+ + dTDP-4-oxo-L-rhamnose → NADP + dTDP-rhamnose  (cytosol_0)